Fatty acid metabolism - Brucella pinnipedialis B2/94
KEGG pathway bpp01212
Organism: Brucella pinnipedialis B2/94 (Prokaryotes > Bacteria > Alphaproteobacteria > Brucella)
Projected from a reference pathway through KEGG orthologs, so not all of it need apply to this organism.
Class: Pathway map

## Fatty acid biosynthesis, elongation (module M00083, complete in this genome)
(1) Acetyl-[acyl-carrier protein] + Malonyl-[acyl-carrier protein] => Acetoacetyl-[acp]. Acetyl-[acyl-carrier protein] + Malonyl-[acyl-carrier protein] <=> Acetoacetyl-[acp] + CO2 + Acyl-carrier protein (R04355, EC 2.3.1.179, 2.3.1.41). Catalysed by 3-oxoacyl-[acyl-carrier-protein] synthase I: fabB (BPI_I2229); 3-oxoacyl-[acyl-carrier-protein] synthase II: fabF (BPI_I490), BPI_I889, BPI_I890.
(2) Acetoacetyl-[acp] => (3R)-3-Hydroxybutanoyl-[acyl-carrier protein]. (3R)-3-Hydroxybutanoyl-[acyl-carrier protein] + NADP+ <=> Acetoacetyl-[acp] + NADPH + H+ (R04533, EC 1.1.1.100). Catalysed by 3-oxoacyl-[acyl-carrier protein] reductase: fabG-1 (BPI_I487), fabG-3 (BPI_II1068), BPI_II30, fabG (BPI_II378), BPI_II832.
(3) (3R)-3-Hydroxybutanoyl-[acyl-carrier protein] => But-2-enoyl-[acyl-carrier protein]. (3R)-3-Hydroxybutanoyl-[acyl-carrier protein] <=> But-2-enoyl-[acyl-carrier protein] + H2O (R04428, EC 4.2.1.59). Catalysed by 3-hydroxyacyl-[acyl-carrier protein] dehydratase / trans-2-decenoyl-[acyl-carrier protein] isomerase: fabA (BPI_I2230); 3-hydroxyacyl-[acyl-carrier-protein] dehydratase: fabZ (BPI_I1198).
(4) But-2-enoyl-[acyl-carrier protein] => Butyryl-[acp]. Butyryl-[acp] + NAD+ <=> But-2-enoyl-[acyl-carrier protein] + NADH + H+ (R04429, EC 1.3.1.9). Catalysed by enoyl-[acyl-carrier protein] reductase I: fabI-2 (BPI_I2228), fabI-1 (BPI_I451). Alternatively: Butyryl-[acp] + NADP+ <=> But-2-enoyl-[acyl-carrier protein] + NADPH + H+ (R04430, EC 1.3.1.10). Catalysed by enoyl-[acyl-carrier protein] reductase I: fabI-2, fabI-1.
(5) Butyryl-[acp] + Malonyl-[acyl-carrier protein] => 3-Oxohexanoyl-[acp]. Butyryl-[acp] + Malonyl-[acyl-carrier protein] <=> 3-Oxohexanoyl-[acp] + CO2 + Acyl-carrier protein (R04952, EC 2.3.1.179, 2.3.1.41). Catalysed by 3-oxoacyl-[acyl-carrier-protein] synthase I: fabB; 3-oxoacyl-[acyl-carrier-protein] synthase II: fabF, BPI_I889, BPI_I890.
(6) 3-Oxohexanoyl-[acp] => (3R)-3-Hydroxyhexanoyl-[acyl-carrier protein]. (3R)-3-Hydroxyhexanoyl-[acyl-carrier protein] + NADP+ <=> 3-Oxohexanoyl-[acp] + NADPH + H+ (R04953, EC 1.1.1.100). Catalysed by 3-oxoacyl-[acyl-carrier protein] reductase: fabG-1, fabG-3, BPI_II30, fabG, BPI_II832.
(7) (3R)-3-Hydroxyhexanoyl-[acyl-carrier protein] => trans-Hex-2-enoyl-[acp]. (3R)-3-Hydroxyhexanoyl-[acyl-carrier protein] <=> trans-Hex-2-enoyl-[acp] + H2O (R04954, EC 4.2.1.59). Catalysed by 3-hydroxyacyl-[acyl-carrier protein] dehydratase / trans-2-decenoyl-[acyl-carrier protein] isomerase: fabA; 3-hydroxyacyl-[acyl-carrier-protein] dehydratase: fabZ.
(8) trans-Hex-2-enoyl-[acp] => Hexanoyl-[acp]. Hexanoyl-[acp] + NAD+ <=> trans-Hex-2-enoyl-[acp] + NADH + H+ (R04955, EC 1.3.1.9). Catalysed by enoyl-[acyl-carrier protein] reductase I: fabI-2, fabI-1. Alternatively: Hexanoyl-[acp] + NADP+ <=> trans-Hex-2-enoyl-[acp] + NADPH + H+ (R04956, EC 1.3.1.10). Catalysed by enoyl-[acyl-carrier protein] reductase I: fabI-2, fabI-1.
(9) Hexanoyl-[acp] + Malonyl-[acyl-carrier protein] => 3-Oxooctanoyl-[acp]. Hexanoyl-[acp] + Malonyl-[acyl-carrier protein] <=> 3-Oxooctanoyl-[acp] + CO2 + Acyl-carrier protein (R04957, EC 2.3.1.179, 2.3.1.41). Catalysed by 3-oxoacyl-[acyl-carrier-protein] synthase I: fabB; 3-oxoacyl-[acyl-carrier-protein] synthase II: fabF, BPI_I889, BPI_I890.
(10) 3-Oxooctanoyl-[acp] => (3R)-3-Hydroxyoctanoyl-[acyl-carrier protein]. (3R)-3-Hydroxyoctanoyl-[acyl-carrier protein] + NADP+ <=> 3-Oxooctanoyl-[acp] + NADPH + H+ (R04536, EC 1.1.1.100). Catalysed by 3-oxoacyl-[acyl-carrier protein] reductase: fabG-1, fabG-3, BPI_II30, fabG, BPI_II832.
(11) (3R)-3-Hydroxyoctanoyl-[acyl-carrier protein] => trans-Oct-2-enoyl-[acp]. (3R)-3-Hydroxyoctanoyl-[acyl-carrier protein] <=> trans-Oct-2-enoyl-[acp] + H2O (R04537, EC 4.2.1.59). Catalysed by 3-hydroxyacyl-[acyl-carrier protein] dehydratase / trans-2-decenoyl-[acyl-carrier protein] isomerase: fabA; 3-hydroxyacyl-[acyl-carrier-protein] dehydratase: fabZ.
(12) trans-Oct-2-enoyl-[acp] => Octanoyl-[acp]. Octanoyl-[acp] + NAD+ <=> trans-Oct-2-enoyl-[acp] + NADH + H+ (R04958, EC 1.3.1.9). Catalysed by enoyl-[acyl-carrier protein] reductase I: fabI-2, fabI-1. Alternatively: Octanoyl-[acp] + NADP+ <=> trans-Oct-2-enoyl-[acp] + NADPH + H+ (R04959, EC 1.3.1.10). Catalysed by enoyl-[acyl-carrier protein] reductase I: fabI-2, fabI-1.
(13) Octanoyl-[acp] + Malonyl-[acyl-carrier protein] => 3-Oxodecanoyl-[acp]. Octanoyl-[acp] + Malonyl-[acyl-carrier protein] <=> 3-Oxodecanoyl-[acp] + CO2 + Acyl-carrier protein (R04960, EC 2.3.1.179, 2.3.1.41). Catalysed by 3-oxoacyl-[acyl-carrier-protein] synthase I: fabB; 3-oxoacyl-[acyl-carrier-protein] synthase II: fabF, BPI_I889, BPI_I890.
(14) 3-Oxodecanoyl-[acp] => (3R)-3-Hydroxydecanoyl-[acyl-carrier protein]. (3R)-3-Hydroxydecanoyl-[acyl-carrier protein] + NADP+ <=> 3-Oxodecanoyl-[acp] + NADPH (R04534, EC 1.1.1.100). Catalysed by 3-oxoacyl-[acyl-carrier protein] reductase: fabG-1, fabG-3, BPI_II30, fabG, BPI_II832.
(15) (3R)-3-Hydroxydecanoyl-[acyl-carrier protein] => trans-Dec-2-enoyl-[acp]. (3R)-3-Hydroxydecanoyl-[acyl-carrier protein] <=> trans-Dec-2-enoyl-[acp] + H2O (R04535, EC 4.2.1.59). Catalysed by 3-hydroxyacyl-[acyl-carrier protein] dehydratase / trans-2-decenoyl-[acyl-carrier protein] isomerase: fabA; 3-hydroxyacyl-[acyl-carrier-protein] dehydratase: fabZ.
(16) trans-Dec-2-enoyl-[acp] => Decanoyl-[acp]. Decanoyl-[acp] + NAD+ <=> trans-Dec-2-enoyl-[acp] + NADH + H+ (R04961, EC 1.3.1.9). Catalysed by enoyl-[acyl-carrier protein] reductase I: fabI-2, fabI-1. Alternatively: Decanoyl-[acp] + NADP+ <=> trans-Dec-2-enoyl-[acp] + NADPH + H+ (R04962, EC 1.3.1.10). Catalysed by enoyl-[acyl-carrier protein] reductase I: fabI-2, fabI-1.
(17) Decanoyl-[acp] + Malonyl-[acyl-carrier protein] => 3-Oxododecanoyl-[acp]. Decanoyl-[acp] + Malonyl-[acyl-carrier protein] <=> 3-Oxododecanoyl-[acp] + CO2 + Acyl-carrier protein (R04963, EC 2.3.1.179, 2.3.1.41). Catalysed by 3-oxoacyl-[acyl-carrier-protein] synthase I: fabB; 3-oxoacyl-[acyl-carrier-protein] synthase II: fabF, BPI_I889, BPI_I890.
(18) 3-Oxododecanoyl-[acp] => (3R)-3-Hydroxydodecanoyl-[acyl-carrier protein]. (3R)-3-Hydroxydodecanoyl-[acyl-carrier protein] + NADP+ <=> 3-Oxododecanoyl-[acp] + NADPH + H+ (R04964, EC 1.1.1.100). Catalysed by 3-oxoacyl-[acyl-carrier protein] reductase: fabG-1, fabG-3, BPI_II30, fabG, BPI_II832.
(19) (3R)-3-Hydroxydodecanoyl-[acyl-carrier protein] => trans-Dodec-2-enoyl-[acp]. (3R)-3-Hydroxydodecanoyl-[acyl-carrier protein] <=> trans-Dodec-2-enoyl-[acp] + H2O (R04965, EC 4.2.1.59). Catalysed by 3-hydroxyacyl-[acyl-carrier protein] dehydratase / trans-2-decenoyl-[acyl-carrier protein] isomerase: fabA; 3-hydroxyacyl-[acyl-carrier-protein] dehydratase: fabZ.
(20) trans-Dodec-2-enoyl-[acp] => Dodecanoyl-[acyl-carrier protein]. Dodecanoyl-[acyl-carrier protein] + NAD+ <=> trans-Dodec-2-enoyl-[acp] + NADH + H+ (R04724, EC 1.3.1.9). Catalysed by enoyl-[acyl-carrier protein] reductase I: fabI-2, fabI-1. Alternatively: Dodecanoyl-[acyl-carrier protein] + NADP+ <=> trans-Dodec-2-enoyl-[acp] + NADPH + H+ (R04725, EC 1.3.1.10). Catalysed by enoyl-[acyl-carrier protein] reductase I: fabI-2, fabI-1.
(21) Dodecanoyl-[acyl-carrier protein] + Malonyl-[acyl-carrier protein] => 3-Oxotetradecanoyl-[acp]. Dodecanoyl-[acyl-carrier protein] + Malonyl-[acyl-carrier protein] <=> 3-Oxotetradecanoyl-[acp] + CO2 + Acyl-carrier protein (R04726, EC 2.3.1.179, 2.3.1.41). Catalysed by 3-oxoacyl-[acyl-carrier-protein] synthase I: fabB; 3-oxoacyl-[acyl-carrier-protein] synthase II: fabF, BPI_I889, BPI_I890.
(22) 3-Oxotetradecanoyl-[acp] => (3R)-3-Hydroxytetradecanoyl-[acyl-carrier protein]. (3R)-3-Hydroxytetradecanoyl-[acyl-carrier protein] + NADP+ <=> 3-Oxotetradecanoyl-[acp] + NADPH + H+ (R04566, EC 1.1.1.100). Catalysed by 3-oxoacyl-[acyl-carrier protein] reductase: fabG-1, fabG-3, BPI_II30, fabG, BPI_II832.
(23) (3R)-3-Hydroxytetradecanoyl-[acyl-carrier protein] => trans-Tetradec-2-enoyl-[acp]. (3R)-3-Hydroxytetradecanoyl-[acyl-carrier protein] <=> trans-Tetradec-2-enoyl-[acp] + H2O (R04568, EC 4.2.1.59). Catalysed by 3-hydroxyacyl-[acyl-carrier protein] dehydratase / trans-2-decenoyl-[acyl-carrier protein] isomerase: fabA; 3-hydroxyacyl-[acyl-carrier-protein] dehydratase: fabZ.
(24) trans-Tetradec-2-enoyl-[acp] => Tetradecanoyl-[acp]. Tetradecanoyl-[acp] + NAD+ <=> trans-Tetradec-2-enoyl-[acp] + NADH + H+ (R04966, EC 1.3.1.9). Catalysed by enoyl-[acyl-carrier protein] reductase I: fabI-2, fabI-1. Alternatively: Tetradecanoyl-[acp] + NADP+ <=> trans-Tetradec-2-enoyl-[acp] + NADPH + H+ (R04967, EC 1.3.1.10). Catalysed by enoyl-[acyl-carrier protein] reductase I: fabI-2, fabI-1.
(25) Tetradecanoyl-[acp] + Malonyl-[acyl-carrier protein] => 3-Oxohexadecanoyl-[acp]. Tetradecanoyl-[acp] + Malonyl-[acyl-carrier protein] <=> 3-Oxohexadecanoyl-[acp] + CO2 + Acyl-carrier protein (R04968, EC 2.3.1.179, 2.3.1.41). Catalysed by 3-oxoacyl-[acyl-carrier-protein] synthase I: fabB; 3-oxoacyl-[acyl-carrier-protein] synthase II: fabF, BPI_I889, BPI_I890.
(26) 3-Oxohexadecanoyl-[acp] => (3R)-3-Hydroxypalmitoyl-[acyl-carrier protein]. (3R)-3-Hydroxypalmitoyl-[acyl-carrier protein] + NADP+ <=> 3-Oxohexadecanoyl-[acp] + NADPH + H+ (R04543, EC 1.1.1.100). Catalysed by 3-oxoacyl-[acyl-carrier protein] reductase: fabG-1, fabG-3, BPI_II30, fabG, BPI_II832.
(27) (3R)-3-Hydroxypalmitoyl-[acyl-carrier protein] => trans-Hexadec-2-enoyl-[acp]. (3R)-3-Hydroxypalmitoyl-[acyl-carrier protein] <=> trans-Hexadec-2-enoyl-[acp] + H2O (R04544, EC 4.2.1.59). Catalysed by 3-hydroxyacyl-[acyl-carrier protein] dehydratase / trans-2-decenoyl-[acyl-carrier protein] isomerase: fabA; 3-hydroxyacyl-[acyl-carrier-protein] dehydratase: fabZ.
(28) trans-Hexadec-2-enoyl-[acp] => Hexadecanoyl-[acp]. Hexadecanoyl-[acp] + NAD+ <=> trans-Hexadec-2-enoyl-[acp] + NADH + H+ (R04969, EC 1.3.1.9). Catalysed by enoyl-[acyl-carrier protein] reductase I: fabI-2, fabI-1. Alternatively: Hexadecanoyl-[acp] + NADP+ <=> trans-Hexadec-2-enoyl-[acp] + NADPH + H+ (R04970, EC 1.3.1.10). Catalysed by enoyl-[acyl-carrier protein] reductase I: fabI-2, fabI-1.

## Fatty acid biosynthesis, initiation (module M00082, complete in this genome)
(1) Acetyl-CoA => Malonyl-CoA. ATP + Acetyl-CoA + HCO3- <=> ADP + Orthophosphate + Malonyl-CoA (R00742, EC 6.4.1.2). Catalysed by acetyl-CoA carboxylase, biotin carboxylase subunit: accC (BPI_I946); acetyl-CoA carboxylase carboxyl transferase subunit alpha: accA (BPI_I2090); acetyl-CoA carboxylase carboxyl transferase subunit beta: accD (BPI_I2165); acetyl-CoA carboxylase biotin carboxyl carrier protein: accB (BPI_I947).
(2) Malonyl-CoA => Malonyl-[acyl-carrier protein]. Malonyl-CoA + Acyl-carrier protein <=> CoA + Malonyl-[acyl-carrier protein] (R01626, EC 2.3.1.39). Catalysed by [acyl-carrier-protein] S-malonyltransferase: fabD (BPI_I486).
(3) From the substrate of step 1: Acetyl-CoA => Acetyl-[acyl-carrier protein]. Reaction R01624. No gene is listed for this step.
(4) Acetyl-[acyl-carrier protein] + Malonyl-[acyl-carrier protein] => Acetoacetyl-[acp]. Reaction R04355 (fabB, fabF, BPI_I889, BPI_I890), as in step 1 of module M00083.
  Alternative to steps 3-4: Acetyl-CoA + Malonyl-[acyl-carrier protein] => Acetoacetyl-[acp]. Acetyl-CoA + Malonyl-[acyl-carrier protein] <=> Acetoacetyl-[acp] + CoA + CO2 (R10707, EC 2.3.1.180). Catalysed by 3-oxoacyl-[acyl-carrier-protein] synthase III: fabH (BPI_I813), BPI_II471.

## beta-Oxidation (module M00087, partly present)
(1) Palmitoyl-CoA => trans-Hexadec-2-enoyl-CoA. Palmitoyl-CoA + FAD <=> trans-Hexadec-2-enoyl-CoA + FADH2 (R01279, EC 1.3.8.7). Catalysed by acyl-CoA dehydrogenase: BPI_II561, BPI_II855.
(2) trans-Hexadec-2-enoyl-CoA <=> (S)-3-Hydroxyhexadecanoyl-CoA. (S)-3-Hydroxyhexadecanoyl-CoA <=> trans-Hexadec-2-enoyl-CoA + H2O (R04738, EC 4.2.1.17). Catalysed by enoyl-CoA hydratase: BPI_I2241, BPI_II220; 3-hydroxyacyl-CoA dehydrogenase / enoyl-CoA hydratase / 3-hydroxybutyryl-CoA epimerase: fadB (BPI_II849).
(3) (S)-3-Hydroxyhexadecanoyl-CoA <=> 3-Oxopalmitoyl-CoA. (S)-3-Hydroxyhexadecanoyl-CoA + NAD+ <=> 3-Oxopalmitoyl-CoA + NADH + H+ (R04737, EC 1.1.1.35). Catalysed by 3-hydroxyacyl-CoA dehydrogenase / enoyl-CoA hydratase / 3-hydroxybutyryl-CoA epimerase: fadB; 3-hydroxyacyl-CoA dehydrogenase: BPI_II557.
(4) 3-Oxopalmitoyl-CoA <=> Tetradecanoyl-CoA + Acetyl-CoA. Reaction R03991. No gene is listed for this step.
(5) Tetradecanoyl-CoA => trans-Tetradec-2-enoyl-CoA. Tetradecanoyl-CoA + FAD <=> trans-Tetradec-2-enoyl-CoA + FADH2 (R03990, EC 1.3.8.7). Catalysed by acyl-CoA dehydrogenase: BPI_II561, BPI_II855.
(6) trans-Tetradec-2-enoyl-CoA <=> (S)-3-Hydroxytetradecanoyl-CoA. (S)-3-Hydroxytetradecanoyl-CoA <=> trans-Tetradec-2-enoyl-CoA + H2O (R04740, EC 4.2.1.17). Catalysed by enoyl-CoA hydratase: BPI_I2241, BPI_II220; 3-hydroxyacyl-CoA dehydrogenase / enoyl-CoA hydratase / 3-hydroxybutyryl-CoA epimerase: fadB.
(7) (S)-3-Hydroxytetradecanoyl-CoA <=> 3-Oxotetradecanoyl-CoA. (S)-3-Hydroxytetradecanoyl-CoA + NAD+ <=> 3-Oxotetradecanoyl-CoA + NADH (R04739, EC 1.1.1.35). Catalysed by 3-hydroxyacyl-CoA dehydrogenase / enoyl-CoA hydratase / 3-hydroxybutyryl-CoA epimerase: fadB; 3-hydroxyacyl-CoA dehydrogenase: BPI_II557.
(8) 3-Oxotetradecanoyl-CoA <=> Lauroyl-CoA + Acetyl-CoA. Reaction R03858. No gene is listed for this step.
(9) Lauroyl-CoA => 2-trans-Dodecenoyl-CoA. Lauroyl-CoA + FAD <=> 2-trans-Dodecenoyl-CoA + FADH2 (R03857, EC 1.3.8.7). Catalysed by acyl-CoA dehydrogenase: BPI_II561, BPI_II855.
(10) 2-trans-Dodecenoyl-CoA <=> (S)-3-Hydroxydodecanoyl-CoA. (S)-3-Hydroxydodecanoyl-CoA <=> 2-trans-Dodecenoyl-CoA + H2O (R04170, EC 4.2.1.17). Catalysed by enoyl-CoA hydratase: BPI_I2241, BPI_II220; 3-hydroxyacyl-CoA dehydrogenase / enoyl-CoA hydratase / 3-hydroxybutyryl-CoA epimerase: fadB.
(11) (S)-3-Hydroxydodecanoyl-CoA <=> 3-Oxododecanoyl-CoA. (S)-3-Hydroxydodecanoyl-CoA + NAD+ <=> 3-Oxododecanoyl-CoA + NADH + H+ (R04741, EC 1.1.1.35). Catalysed by 3-hydroxyacyl-CoA dehydrogenase / enoyl-CoA hydratase / 3-hydroxybutyryl-CoA epimerase: fadB; 3-hydroxyacyl-CoA dehydrogenase: BPI_II557.
(12) 3-Oxododecanoyl-CoA <=> Decanoyl-CoA + Acetyl-CoA. Reaction R04742. No gene is listed for this step.
(13) Decanoyl-CoA => trans-Dec-2-enoyl-CoA. Decanoyl-CoA + FAD <=> trans-Dec-2-enoyl-CoA + FADH2 (R04754, EC 1.3.8.7). Catalysed by acyl-CoA dehydrogenase: BPI_II561, BPI_II855.
(14) trans-Dec-2-enoyl-CoA <=> (S)-Hydroxydecanoyl-CoA. (S)-Hydroxydecanoyl-CoA <=> trans-Dec-2-enoyl-CoA + H2O (R04744, EC 4.2.1.17). Catalysed by enoyl-CoA hydratase: BPI_I2241, BPI_II220; 3-hydroxyacyl-CoA dehydrogenase / enoyl-CoA hydratase / 3-hydroxybutyryl-CoA epimerase: fadB.
(15) (S)-Hydroxydecanoyl-CoA <=> 3-Oxodecanoyl-CoA. (S)-Hydroxydecanoyl-CoA + NAD+ <=> 3-Oxodecanoyl-CoA + NADH + H+ (R04743, EC 1.1.1.35). Catalysed by 3-hydroxyacyl-CoA dehydrogenase: BPI_II557.
(16) 3-Oxodecanoyl-CoA <=> Octanoyl-CoA + Acetyl-CoA. Reaction R03778. No gene is listed for this step.
(17) Octanoyl-CoA => trans-Oct-2-enoyl-CoA. Octanoyl-CoA + FAD <=> trans-Oct-2-enoyl-CoA + FADH2 (R03777, EC 1.3.8.7). Catalysed by acyl-CoA dehydrogenase: BPI_II561, BPI_II855.
(18) trans-Oct-2-enoyl-CoA <=> (S)-3-Hydroxyoctanoyl-CoA. (S)-3-Hydroxyoctanoyl-CoA <=> trans-Oct-2-enoyl-CoA + H2O (R04746, EC 4.2.1.17). Catalysed by enoyl-CoA hydratase: BPI_I2241, BPI_II220; 3-hydroxyacyl-CoA dehydrogenase / enoyl-CoA hydratase / 3-hydroxybutyryl-CoA epimerase: fadB.
(19) (S)-3-Hydroxyoctanoyl-CoA <=> 3-Oxooctanoyl-CoA. (S)-3-Hydroxyoctanoyl-CoA + NAD+ <=> 3-Oxooctanoyl-CoA + NADH + H+ (R04745, EC 1.1.1.35). Catalysed by 3-hydroxyacyl-CoA dehydrogenase / enoyl-CoA hydratase / 3-hydroxybutyryl-CoA epimerase: fadB; 3-hydroxyacyl-CoA dehydrogenase: BPI_II557.
(20) 3-Oxooctanoyl-CoA <=> Hexanoyl-CoA + Acetyl-CoA. Reaction R04747. No gene is listed for this step.
(21) Hexanoyl-CoA => trans-Hex-2-enoyl-CoA. Hexanoyl-CoA + FAD <=> trans-Hex-2-enoyl-CoA + FADH2 (R04751, EC 1.3.8.1, 1.3.8.7). Catalysed by butyryl-CoA dehydrogenase: BPI_II429; acyl-CoA dehydrogenase: BPI_II561, BPI_II855.
(22) trans-Hex-2-enoyl-CoA <=> (S)-Hydroxyhexanoyl-CoA. (S)-Hydroxyhexanoyl-CoA <=> trans-Hex-2-enoyl-CoA + H2O (R04749, EC 4.2.1.17). Catalysed by enoyl-CoA hydratase: BPI_I2241, BPI_II220; 3-hydroxyacyl-CoA dehydrogenase / enoyl-CoA hydratase / 3-hydroxybutyryl-CoA epimerase: fadB.
(23) (S)-Hydroxyhexanoyl-CoA <=> 3-Oxohexanoyl-CoA. (S)-Hydroxyhexanoyl-CoA + NAD+ <=> 3-Oxohexanoyl-CoA + NADH + H+ (R04748, EC 1.1.1.35). Catalysed by 3-hydroxyacyl-CoA dehydrogenase / enoyl-CoA hydratase / 3-hydroxybutyryl-CoA epimerase: fadB; 3-hydroxyacyl-CoA dehydrogenase: BPI_II557.
(24) 3-Oxohexanoyl-CoA <=> Butanoyl-CoA + Acetyl-CoA. Acetyl-CoA + Butanoyl-CoA <=> CoA + 3-Oxohexanoyl-CoA (R01177, EC 2.3.1.9). Catalysed by acetyl-CoA C-acetyltransferase: phbA-1 (BPI_I1830), phbA-2 (BPI_II430), BPI_II554.
(25) Butanoyl-CoA <=> Crotonoyl-CoA. Butanoyl-CoA + FAD <=> FADH2 + Crotonoyl-CoA (R01175, EC 1.3.8.1, 1.3.8.7). Catalysed by butyryl-CoA dehydrogenase: BPI_II429; acyl-CoA dehydrogenase: BPI_II561, BPI_II855.
(26) Crotonoyl-CoA <=> (S)-3-Hydroxybutanoyl-CoA. (S)-3-Hydroxybutanoyl-CoA <=> Crotonoyl-CoA + H2O (R03026, EC 4.2.1.17). Catalysed by enoyl-CoA hydratase: BPI_I2241, BPI_II220; 3-hydroxyacyl-CoA dehydrogenase / enoyl-CoA hydratase / 3-hydroxybutyryl-CoA epimerase: fadB.
(27) (S)-3-Hydroxybutanoyl-CoA <=> Acetoacetyl-CoA. (S)-3-Hydroxybutanoyl-CoA + NAD+ <=> Acetoacetyl-CoA + NADH + H+ (R01975, EC 1.1.1.35). Catalysed by 3-hydroxyacyl-CoA dehydrogenase / enoyl-CoA hydratase / 3-hydroxybutyryl-CoA epimerase: fadB; 3-hydroxyacyl-CoA dehydrogenase: BPI_II557.
(28) Acetoacetyl-CoA <=> Acetyl-CoA. 2 Acetyl-CoA <=> CoA + Acetoacetyl-CoA (R00238, EC 2.3.1.9). Catalysed by acetyl-CoA C-acetyltransferase: phbA-1, phbA-2, BPI_II554.

## Further reactions
  Hexadecanoic acid => Palmitoyl-CoA. ATP + Hexadecanoic acid + CoA <=> AMP + Palmitoyl-CoA + Diphosphate (R01280, EC 6.2.1.3). Catalysed by long-chain-fatty-acid---CoA ligase: fadD (BPI_I324).
  Hexadecanoyl-[acp] => 3-Oxostearoyl-[acp]. Hexadecanoyl-[acp] + Malonyl-[acyl-carrier protein] <=> 3-Oxostearoyl-[acp] + Acyl-carrier protein + CO2 (R07762, EC 2.3.1.179, 2.3.1.41). Catalysed by 3-oxoacyl-[acyl-carrier-protein] synthase I: fabB; 3-oxoacyl-[acyl-carrier-protein] synthase II: fabF, BPI_I889, BPI_I890.
  3-Oxostearoyl-[acp] => (3R)-3-Hydroxyoctadecanoyl-[acyl-carrier protein]. 3-Oxostearoyl-[acp] + NADPH + H+ <=> (3R)-3-Hydroxyoctadecanoyl-[acyl-carrier protein] + NADP+ (R07763, EC 1.1.1.100). Catalysed by 3-oxoacyl-[acyl-carrier protein] reductase: fabG-1, fabG-3, BPI_II30, fabG, BPI_II832.
  (3R)-3-Hydroxyoctadecanoyl-[acyl-carrier protein] => (2E)-Octadecenoyl-[acp]. (3R)-3-Hydroxyoctadecanoyl-[acyl-carrier protein] <=> (2E)-Octadecenoyl-[acp] + H2O (R07764, EC 2.3.1.-, 4.2.1.-). Catalysed by 3-hydroxyacyl-[acyl-carrier-protein] dehydratase: fabZ.
  (2E)-Octadecenoyl-[acp] => Octadecanoyl-[acyl-carrier protein]. (2E)-Octadecenoyl-[acp] + NADH + H+ <=> Octadecanoyl-[acyl-carrier protein] + NAD+ (R07765, EC 1.3.1.9). Catalysed by enoyl-[acyl-carrier protein] reductase I: fabI-2, fabI-1.

## Modules complete in this genome
  beta-Oxidation, acyl-CoA synthesis (M00086)
  Fatty acid biosynthesis, initiation (M00082)
  Fatty acid biosynthesis, elongation (M00083)
